One subsystem of agita_genomic (mishakula-group/Dechloromonas_agitata_GSM), a genome-scale metabolic model of an organism or community that the file does not name: 12 reactions and 7 genes.

1. (S)-malate:NAD+ oxidoreductase, EC 1.1.1.37
   NAD-c0 + L-Malate-c0 <-> H+-c0 + NADH-c0 + Oxaloacetate-c0  (cytosol)
   Genes: NZ_KI912532_1_2234819_2233836

2. Itaconate:CoA ligase (ADP-forming), EC 6.2.1.5
   H+-c0 + ATP-c0 + CoA-c0 + Itaconate-c0 <-> Phosphate-c0 + ADP-c0 + Itaconyl-CoA-c0  (cytosol)
   Genes: NZ_KI912532_1_1792599_1793756 and NZ_KI912532_1_1793771_1794661

3. Succinate:CoA ligase (ADP-forming), EC 6.2.1.5
   ATP-c0 + CoA-c0 + Succinate-c0 <-> Phosphate-c0 + ADP-c0 + Succinyl-CoA-c0  (cytosol)
   Genes: NZ_KI912532_1_1792599_1793756 and NZ_KI912532_1_1793771_1794661

4. 2-oxoglutarate synthase, EC 1.2.7.3, 1.2.7.9
   H+-c0 + CO2-c0 + Succinyl-CoA-c0 + 2 Reducedferredoxin-c0 <-> 2-Oxoglutarate-c0 + CoA-c0 + 2 Oxidizedferredoxin-c0  (cytosol)

5. pyruvate ferredoxin oxidoreductase, EC 1.2.7.1
   H+-c0 + CO2-c0 + Acetyl-CoA-c0 + 2 Reducedferredoxin-c0 <-> Pyruvate-c0 + CoA-c0 + 2 Oxidizedferredoxin-c0  (cytosol)

6. (S)-malate hydro-lyase (fumarate-forming), EC 4.2.1.2
   L-Malate-c0 <-> H2O-c0 + Fumarate-c0  (cytosol)

7. fumarate reductase, EC 1.3.5.1
   Fumarate-c0 + Menaquinol 8-c0 -> Succinate-c0 + Menaquinone 8-c0  (cytosol)
   Genes: NZ_KI912532_1_2236645_2238426 or NZ_KI912532_1_2238457_2239143 or NZ_KI912532_1_3283462_3284115 or NZ_KI912532_1_3284198_3286096

8. fumarate reductase complex (i.e. FRD, involved in anaerobic respiration, repressed in aerobic respiration), EC 1.3.5.1
   Succinate-c0 + Ubiquinone-8-c0 -> Fumarate-c0 + Ubiquinol-8-c0  (cytosol)
   Genes: NZ_KI912532_1_2236645_2238426 or NZ_KI912532_1_2238457_2239143 or NZ_KI912532_1_3283462_3284115 or NZ_KI912532_1_3284198_3286096

9. fumarate reductase, EC 1.3.5.1
   Fumarate-c0 + 2-Demethylmenaquinol 8-c0 -> Succinate-c0 + 2-Demethylmenaquinone 8-c0  (cytosol)
   Genes: NZ_KI912532_1_2236645_2238426 or NZ_KI912532_1_2238457_2239143 or NZ_KI912532_1_3283462_3284115 or NZ_KI912532_1_3284198_3286096

10. Succinic dehydrogenase, EC 1.3.5.1
   Succinate-c0 + Ubiquinone-6-c0 -> Fumarate-c0 + Ubiquinol-6-c0  (cytosol)
   Genes: NZ_KI912532_1_2236645_2238426 or NZ_KI912532_1_2238457_2239143 or NZ_KI912532_1_3283462_3284115 or NZ_KI912532_1_3284198_3286096

11. succinate dehydrogenase (menaquinol 7:0 proton), EC 1.3.5.1
   Fumarate-c0 [cytosol] + mql7 [extracellular] <-> Succinate-c0 [cytosol] + Menaquinone 7-e0 [extracellular]
   Genes: NZ_KI912532_1_2236645_2238426 or NZ_KI912532_1_2238457_2239143 or NZ_KI912532_1_3283462_3284115 or NZ_KI912532_1_3284198_3286096

12. succinate dehydrogenase (methylmenaquinol 7: 0proton), EC 1.3.5.1
   Fumarate-c0 [cytosol] + methymenaquinol 7 [extracellular] -> Succinate-c0 [cytosol] + methylmenaquinone 7 [extracellular]
   Genes: NZ_KI912532_1_2236645_2238426 or NZ_KI912532_1_2238457_2239143 or NZ_KI912532_1_3283462_3284115 or NZ_KI912532_1_3284198_3286096

Genes: NZ_KI912532_1_2234819_2233836, NZ_KI912532_1_1792599_1793756, NZ_KI912532_1_1793771_1794661, NZ_KI912532_1_2236645_2238426, NZ_KI912532_1_2238457_2239143, NZ_KI912532_1_3283462_3284115, NZ_KI912532_1_3284198_3286096

Subsystem: incomplete reductive TCA cycle